De Novo Triacylglycerol Biosynthesis TG(a-21:0/i-13:0/18:0) (SMP0146478)

Organism: Mus musculus
Category: Metabolite Pathway / Metabolic

Description:
A triglyceride (TG, triacylglycerol, TAG, or triacylglyceride) is an ester derived from glycerol and three fatty acids. Triglycerides are the main constituents of body fat in humans and other animals, as well as vegetable fat. They are also present in the blood to enable the bidirectional transference of adipose fat and blood glucose from the liver, and are a major component of human skin oils. (Wikipedia) De novo biosynthesis of triglycerides is also known as the phosphatidic acid pathway, and it is mainly associated with the liver and adipose tissue. All membrane-localized enzymes are coloured dark green in the image. First, dihydroxyacetone phosphate (or glycerone phosphate) from glycolysis is used by the cytosolic enzyme glycerol-3-phosphate dehydrogenase [NAD(+)] to synthesize sn-glycerol 3-phosphate. Second, the mitochondrial outer membrane enzyme glycerol-3-phosphate acyltransferase esterifies an acyl-group to the sn-1 position of sn-glycerol 3-phosphate to form 1-acyl-sn-glycerol 3-phosphate (lysophosphatidic acid or LPA). The next three steps are localized to the endoplasmic reticulum membrane. The enzyme 1-acyl-sn-glycerol-3-phosphate acyltransferase converts LPA into phosphatidic acid (1,2-diacyl-sn-glycerol 3-phosphate) by esterifying an acyl-group to the sn-2 position of the glycerol backbone. Next, magnesium-dependent phosphatidate phosphatase catalyzes the conversion of phosphatidic acid into diacylglycerol. Last, the enzyme diacylglycerol O-acyltransferase synthesizes triacylglycerol from diacylglycerol and a fatty acyl-CoA.

Reactions among these elements:
1. Dihydroxyacetone phosphate + NADH => Glycerol 3-phosphate + NAD; catalysed by Glycerol-3-phosphate dehydrogenase [NAD(+)], cytoplasmic (Gpd1)
2. Anteisoheneicosanoyl-CoA + Glycerol 3-phosphate => Coenzyme A + LysoPA(a-21:0/0:0); catalysed by Glycerol-3-phosphate acyltransferase (Gpam)
3. LysoPA(a-21:0/0:0) + Isotridecanoyl-CoA => Coenzyme A + PA(a-21:0/i-13:0); catalysed by 1-Acyl-sn-glycerol-3-phosphate acyltransferase (Agpat2)
4. PA(a-21:0/i-13:0) + Water => DG(a-21:0/i-13:0/0:0) + Phosphate; catalysed by Phosphatidate phosphatase (Lpin1)
5. DG(a-21:0/i-13:0/0:0) + Stearoyl-CoA => TG(a-21:0/i-13:0/18:0) + Coenzyme A; catalysed by Diacylglycerol O-acyltransferase

Proteins:
Glycerol-3-phosphate dehydrogenase [NAD(+)], cytoplasmic (Gpd1, P13707)

Metabolites:
Anteisoheneicosanoyl-CoA; Coenzyme A; DG(a-21:0/i-13:0/0:0); Dihydroxyacetone phosphate; Glycerol 3-phosphate; Hydrogen Ion; Isotridecanoyl-CoA; LysoPA(a-21:0/0:0); NAD; NADH; PA(a-21:0/i-13:0); Phosphate; Stearoyl-CoA; TG(a-21:0/i-13:0/18:0); Water

References:
PMID 3027100, PMID 3755721, PMID 3015943, PMID 1721057, PMID 16682971, PMID 16141072, PMID 9299423, PMID 14656967, PMID 15367102, PMID 11792863, PMID 11138012, PMID 9789033